One subsystem of modelPP_HSA (edkerk/pcSecYeastSpecies), a genome-scale metabolic model of Komagataella phaffii GS115: 5 reactions.
The model file names no subsystems; reactions are grouped by the subsystem or pathway that their identifiers have in BiGG, VMH, KEGG or MetaCyc, so a group may be only a fragment of its pathway.

reaction | equation | compartment | EC | gene rule | PMID
CO2 vacuolar transport | CO2 [cytoplasm] ⇌ CO2 [vacuole] | several | - | - | -
glucose transport, vacuolar | D-Glucose [cytoplasm] ⇌ D-Glucose [vacuole] | several | - | - | -
H2O transport, vacuolar | H2O [cytoplasm] ⇌ H2O [vacuole] | several | - | - | -
trehalose vacuolar transport via proton symport | H+ [cytoplasm] + Trehalose [cytoplasm] ⇌ Trehalose [vacuole] + H+ [vacuole] | several | - | - | -
Glycogen vacuolar 'transport' via autophagy | Glycogen [cytoplasm] → Glycogen [vacuole] | several | - | - | -

Subsystem: Transport, Vacuolar